Organism: Saccharomyces cerevisiae
Category: Metabolite Pathway / Metabolic

Summary:
The biosynthesis of cardiolipin (CL) begins in the endoplasmic reticulum. Glycerone phosphate interacts with an NADPH resulting in the release of NADP and glycerol 3-phosphate. Glycerol 3-phosphate reacts with glycerol-3-phosphate O-acyltransferase resulting in the release of 1-acyl-sn-glycerol 3-phosphate (lysophosphatidic acid or LysoPA). The resulting compound reacts with an acyl-CoA via lysophosphatidate acyltransferase, resulting in the release of a phosphatidic acid (PA or 1,2-diacyl-sn-glycerol 3-phosphate). Phosphatidic acid is transported to the mitochondrial outer membrane. Once in, it gets transported into the mitochondrial inner membrane. The phosphatidic acid reacts with cytidine triphosphate through a phosphatidate cytidyltransferase resulting in the release of a CDP-diacylglycerol (CDP-DG). The resulting compound reacts with a glycerol 3-phosphate through a CDP-diacylglycerol-glycerol-3-phosphate 3-phosphatidyltransferase resulting in the release of cytidine monophosphate and phosphatidylglycerophosphate (PGP). PGP reacts with phosphatidylglycerophosphatase GEP4 resulting in the release of phosphatidylglycerol (PG). PG reacts with a CDP-DG through a cardiolipin synthase resulting in the release of CL and cytidine monophosphate. Cardiolipin remodelling begins with the removal of an acyl chain to form 1-monolysocardiolipin (1-MLCL) via the lipase Cld1p. This is followed by the enzyme Taz1p transferring an acyl chain from a phospholipid (e.g. phosphatidylcholine) to reform cardiolipin.

Reactions:
1. Hydrogen Ion + Glycerone phosphate + NADPH => NADP + Glycerol 3-phosphate
2. (2E)-Hexadecenoyl-CoA + Glycerol 3-phosphate => Coenzyme A + 1-palmitoylglycerol 3-phosphate; enzyme: Glycerol-3-phosphate O-acyltransferase (GPT2, SCT1)
3. Palmityl-CoA + 1-palmitoylglycerol 3-phosphate => Coenzyme A + PA(10:0/14:1(11Z)); enzyme: oleoyl-CoA: lysophosphatidate acyltransferase (LOA1, ALE1, TGL4, SLC1, TGL5)
4. Transport: PA(10:0/14:1(11Z)) [Endoplasmic Reticulum] => PA(10:0/14:1(11Z)) [Mitochondrial Outer Membrane]; transporter: ERMES COMPLEX (MMM1, MDM12, MDM10, MDM34)
5. Transport: PA(10:0/14:1(11Z)) [Mitochondrial Outer Membrane] => PA(10:0/14:1(11Z)) [Inner Membrane]; transporter: Ups1/Mdm35p heterodimer (UPS1, MDM35)
6. Cytidine triphosphate + Hydrogen Ion + PA(10:0/14:1(11Z)) => CDP-DG(10:0/14:1(11Z)) + Pyrophosphate; enzyme: Phosphatidate cytidylyltransferase (CDS1, TAM41); EC 2.7.7.41
7. CDP-DG(10:0/14:1(11Z)) + Glycerol 3-phosphate => Cytidine monophosphate + PGP(16:0/16:0) + Hydrogen Ion; enzyme: CDP-diacylglycerol--glycerol-3-phosphate 3-phosphatidyltransferase (PGS1); EC 2.7.8.5
8. Water + PGP(16:0/16:0) => PG(16:0/16:0) + Phosphate; enzyme: Phosphatidylglycerophosphatase GEP4, mitochondrial (GEP4); EC 3.1.3.27
9. PG(16:0/16:0) + CDP-DG(16:1(9Z)/28:0) => Cytidine monophosphate + CL(10:0/14:1(11Z)/16:1(9Z)/28:0) + Hydrogen Ion; enzyme: Cardiolipin synthase (CMP-forming) (CRD1); EC 2.7.8.41
10. CL(10:0/14:1(11Z)/16:1(9Z)/28:0) => CL(10:0/14:1(11Z)/16:1(9Z)/28:0) (the change is not specified)
11. CL(10:0/14:1(11Z)/16:1(9Z)/28:0) => 1-MLCL(0:0/16:0/16:0/16:0); enzyme: lipase Cldp1 (CENPK1137D_3078)
12. 1-MLCL(0:0/16:0/16:0/16:0) => 2-MLCL(16:0/16:0/16:0/0:0)
13. 2-MLCL(16:0/16:0/16:0/0:0) => 2-MLCL(16:0/16:0/16:0/0:0) (the change is not specified)
14. 2-MLCL(16:0/16:0/16:0/0:0) => CL(10:0/14:1(11Z)/16:1(9Z)/28:0); enzyme: transacylase Taz1p (CENPK1137D_1833)

Proteins:
Glycerol-3-phosphate O-acyltransferase 2 (GPT2, P36148); Glycerol-3-phosphate O-acyltransferase 1 (SCT1, P32784); acyl-CoA:lyso-phospholipid acyltransferase (ALE1, Q08548); Probable 1-acyl-sn-glycerol-3-phosphate acyltransferase (SLC1, P33333); Lipase 4 (TGL4, P36165); Lysophosphatidic acid:oleoyl-CoA acyltransferase 1 (LOA1, Q06508); Lipase 5 (TGL5, Q12043); CDP-diacylglycerol--glycerol-3-phosphate 3-phosphatidyltransferase (PGS1, P25578); Phosphatidate cytidylyltransferase, mitochondrial (TAM41, P53230); Phosphatidylglycerophosphatase GEP4, mitochondrial (GEP4, P38812); Protein UPS1, mitochondrial (UPS1, Q05776); Mitochondrial distribution and morphology protein 34 (MDM34, P53083); Phosphatidate cytidylyltransferase (CDS1, P38221); Mitochondrial distribution and morphology protein 35 (MDM35, O60200); Maintenance of mitochondrial morphology protein 1 (MMM1, P41800); Mitochondrial distribution and morphology protein 10 (MDM10, P18409); Mitochondrial distribution and morphology protein 12 (MDM12, Q92328); Cardiolipin synthase (CMP-forming) (CRD1, Q07560); lipase Cldp1 (CENPK1137D_3078, N1P9W4); transacylase Taz1p (CENPK1137D_1833, N1NWI7)

Metabolites:
(2E)-Hexadecenoyl-CoA; 1-MLCL(0:0/16:0/16:0/16:0); 1-palmitoylglycerol 3-phosphate; 2-MLCL(16:0/16:0/16:0/0:0); CDP-DG(10:0/14:1(11Z)); CDP-DG(16:1(9Z)/28:0); CL(10:0/14:1(11Z)/16:1(9Z)/28:0); Coenzyme A; Cytidine monophosphate; Cytidine triphosphate; Glycerol 3-phosphate; Glycerone phosphate; Hydrogen Ion; NADP; NADPH; PA(10:0/14:1(11Z)); PG(16:0/16:0); PGP(16:0/16:0); Palmityl-CoA; Phosphate; Pyrophosphate; Water

References:
PMID 8196651, PMID 7961476, PMID 15210723, PMID 7476212, PMID 8789261, PMID 9169874, PMID 11544256, PMID 8196765, PMID 24374639, PMID 7608137, PMID 1332308, PMID 8972579, PMID 8203164

Pathway: Cardiolipin Biosynthesis CL(10:0/14:1(11Z)/16:1(9Z)/28:0) (SMP0003570, PW004368)